One subsystem of AGORA2 Streptococcus pneumoniae CDC0288 04, a genome-scale metabolic model of Streptococcus pneumoniae CDC0288 04, version 2.01: 8 reactions and 7 genes.

reaction | equation | compartment | EC | gene rule | PMID
4-hydroxy-tetrahydrodipicolinate synthase | L-Aspartate 4-semialdehyde + Pyruvate <=> 4-hydroxy-tetrahydrodipicolinate + H2O + H+ | cytosol | - | 453364.9.1465.peg | -
4-hydroxy-tetrahydrodipicolinate reductase | 4-hydroxy-tetrahydrodipicolinate + H+ + NADH <=> H2O + NAD+ + 2,3,4,5-Tetrahydrodipicolinate | cytosol | - | 453364.9.1090.peg | -
L,L-diaminopimelate aminotransferase (irreversible) | L-glutamate + H2O + H+ + 2,3,4,5-Tetrahydrodipicolinate => LL-2,6-Diaminoheptanedioate + 2-Oxoglutarate | cytosol | - | 453364.9.1160.peg | -
Acetyl-L,L-diaminopimelate aminotransferase | 2-Oxoglutarate + N6-Acetyl-LL-2,6-diaminoheptanedioate <=> N Acetyl L 2 amino 6 oxopimelate + L-glutamate | cytosol | 2.6.1.- | 453364.9.1159.peg | -
2,3,4,5-Tetrahydrodipicolinate conversion to L-2-Amino-6-oxopimelate (spontaneous) | H2O + H+ + 2,3,4,5-Tetrahydrodipicolinate => L-2-Amino-6-oxopimelate | cytosol | - | - | -
N-acetyl-L,L-diaminopimelate deacetylase irreversible | H2O + N6-Acetyl-LL-2,6-diaminoheptanedioate => LL-2,6-Diaminoheptanedioate + Acetate | cytosol | - | SP28804_RS09025 | -
diaminopimelate decarboxylase | meso-2,6-Diaminoheptanedioate + H+ => CO2 + L-lysine | cytosol | 4.1.1.20 | SP28804_RS11070 | -
lysine decarboxylase | H+ + L-lysine => 1,5-Diaminopentane + CO2 | cytosol | 4.1.1.18 | SP28804_RS06270 | -

Subsystem: Lysine metabolism